A KEGG organism pathway
Organism: Porphyrobacter sp. HT-58-2 (Prokaryotes > Bacteria > Alphaproteobacteria > Porphyrobacter) (part 3 of 3)
The steps and any description are KEGG's general ones. This genome's genes are matched to them by orthology.

Further reactions:
* 2-Polyprenyl-3-methyl-6-methoxy-1,4-benzoquinone <=> 2-Polyprenyl-3-methyl-5-hydroxy-6-methoxy-1,4-benzoquinone. 2-Polyprenyl-3-methyl-6-methoxy-1,4-benzoquinone + Reduced acceptor + Oxygen <=> 2-Polyprenyl-3-methyl-5-hydroxy-6-methoxy-1,4-benzoquinone + Acceptor + H2O (R08775, EC 1.14.13.-). Catalysed by 3-demethoxyubiquinol 3-hydroxylase: CHX26_02160.
* D-Fructose 1,6-bisphosphate <=> Glycerone phosphate + D-Glyceraldehyde 3-phosphate (R01068, EC 4.1.2.13). Catalysed by fructose-bisphosphate aldolase, class I: CHX26_10235.
* D-Glyceraldehyde 3-phosphate <=> Glycerone phosphate (R01015, EC 5.3.1.1). Catalysed by triosephosphate isomerase (TIM): CHX26_11265.
* D-Glyceraldehyde 3-phosphate <=> 3-Phospho-D-glyceroyl phosphate. D-Glyceraldehyde 3-phosphate + Orthophosphate + NAD+ <=> 3-Phospho-D-glyceroyl phosphate + NADH + H+ (R01061, EC 1.2.1.12). Catalysed by glyceraldehyde 3-phosphate dehydrogenase (phosphorylating): gap (CHX26_10215).
* D-Glyceraldehyde 3-phosphate + D-Fructose 6-phosphate <=> D-Erythrose 4-phosphate + D-Xylulose 5-phosphate. D-Fructose 6-phosphate + D-Glyceraldehyde 3-phosphate <=> D-Erythrose 4-phosphate + D-Xylulose 5-phosphate (R01067, EC 2.2.1.1). Catalysed by transketolase: tkt (CHX26_10210).
* D-Glyceraldehyde 3-phosphate + Sedoheptulose 7-phosphate <=> D-Xylulose 5-phosphate + D-Ribose 5-phosphate. Sedoheptulose 7-phosphate + D-Glyceraldehyde 3-phosphate <=> D-Ribose 5-phosphate + D-Xylulose 5-phosphate (R01641, EC 2.2.1.1). Catalysed by transketolase: tkt.
* D-Ribose 5-phosphate <=> 5-Phospho-alpha-D-ribose 1-diphosphate. ATP + D-Ribose 5-phosphate <=> AMP + 5-Phospho-alpha-D-ribose 1-diphosphate (R01049, EC 2.7.6.1). Catalysed by ribose-phosphate pyrophosphokinase: CHX26_03555.
* D-Ribose 5-phosphate <=> D-Ribulose 5-phosphate (R01056, EC 5.3.1.6). Catalysed by ribose 5-phosphate isomerase B: rpiB (CHX26_10590).
* D-Glyceraldehyde 3-phosphate + Sedoheptulose 7-phosphate <=> D-Erythrose 4-phosphate + D-Fructose 6-phosphate. Sedoheptulose 7-phosphate + D-Glyceraldehyde 3-phosphate <=> D-Erythrose 4-phosphate + D-Fructose 6-phosphate (R08575, EC 2.2.1.2). Catalysed by transaldolase: fsa (CHX26_13320).
* D-Fructose 6-phosphate <=> D-Fructose 1,6-bisphosphate. D-Fructose 1,6-bisphosphate + H2O <=> D-Fructose 6-phosphate + Orthophosphate (R00762, EC 3.1.3.11). Catalysed by fructose-1,6-bisphosphatase II / sedoheptulose-1,7-bisphosphatase: glpX (CHX26_00820).
* 2-Oxoadipate <=> Glutaryl-CoA. 2-Oxoadipate + CoA + NAD+ <=> Glutaryl-CoA + CO2 + NADH + H+ (R01933, EC 1.2.1.-). Catalysed by dihydrolipoyl dehydrogenase: lpdA; 2-oxoglutarate dehydrogenase E2 component (dihydrolipoamide succinyltransferase): CHX26_12505.
* Glutaryl-CoA <=> Crotonoyl-CoA. Glutaryl-CoA + Electron-transferring flavoprotein <=> Crotonoyl-CoA + Reduced electron-transferring flavoprotein + CO2 (R02488, EC 1.3.8.6). Catalysed by glutaryl-CoA dehydrogenase: CHX26_13755.
* Indole <=> L-Tryptophan. L-Serine + Indole <=> L-Tryptophan + H2O (R00674, EC 4.2.1.20). Catalysed by tryptophan synthase alpha chain: CHX26_12225; tryptophan synthase beta chain: trpB.
* Urea <=> Urea-1-carboxylate. ATP + Urea + HCO3- <=> ADP + Orthophosphate + Urea-1-carboxylate (R00774, EC 6.3.4.6). Catalysed by urea/guanidine carboxylase: uca (CHX26_13135).
* Urea-1-carboxylate <=> CO2. Urea-1-carboxylate + H2O <=> 2 CO2 + 2 Ammonia (R00005, EC 3.5.1.54). Catalysed by allophanate hydrolase: atzF (CHX26_13140).
* Agmatine <=> N-Carbamoylputrescine. Agmatine + H2O <=> N-Carbamoylputrescine + Ammonia (R01416, EC 3.5.3.12). Catalysed by agmatine deiminase: CHX26_02635.
* Agmatine <=> N1-[(S)-3-amino-3-carboxypropyl]agmatine. N1-[(S)-3-amino-3-carboxypropyl]agmatine + NADP+ + H2O <=> Agmatine + L-Aspartate 4-semialdehyde + NADPH + H+ (R13291, EC 1.5.1.55). Catalysed by carboxyaminopropylagmatine dehydrogenase: CHX26_09735.
* N1-[(S)-3-amino-3-carboxypropyl]agmatine <=> N1-(3-Aminopropyl)agmatine. N1-[(S)-3-amino-3-carboxypropyl]agmatine <=> N1-(3-Aminopropyl)agmatine + CO2 (R13284, EC 4.1.1.127). Catalysed by carboxyaminopropylagmatine decarboxylase: CHX26_09740.
* Propanoyl-CoA <=> (S)-Methylmalonyl-CoA. ATP + Propanoyl-CoA + HCO3- <=> ADP + Orthophosphate + (S)-Methylmalonyl-CoA (R01859, EC 6.4.1.3). Catalysed by propionyl-CoA carboxylase alpha subunit: CHX26_09945; propionyl-CoA carboxylase beta subunit: CHX26_09905.
* Prephenate <=> 3-(4-Hydroxyphenyl)pyruvate. Prephenate + NAD+ <=> 3-(4-Hydroxyphenyl)pyruvate + CO2 + NADH + H+ (R01728, EC 1.3.1.12). Catalysed by cyclohexadieny/prephenate dehydrogenase: CHX26_04000.
* Isocitrate <=> Oxalosuccinate. Isocitrate + NADP+ <=> Oxalosuccinate + NADPH + H+ (R01899, EC 1.1.1.42). Catalysed by isocitrate dehydrogenase: CHX26_12300.
* Oxalosuccinate <=> 2-Oxoglutarate. Oxalosuccinate <=> 2-Oxoglutarate + CO2 (R00268, EC 1.1.1.42). Catalysed by isocitrate dehydrogenase: CHX26_12300.
* (S)-Malate <=> Fumarate. (S)-Malate <=> Fumarate + H2O (R01082, EC 4.2.1.2). Catalysed by fumarate hydratase, class II: fumC (CHX26_02500).
* D-Glucose 1-phosphate <=> alpha-D-Glucose 6-phosphate (R00959, EC 5.4.2.2). Catalysed by phosphoglucomutase: CHX26_06415.
* alpha-D-Glucose 6-phosphate <=> beta-D-Glucose 6-phosphate (R02739, EC 5.3.1.9). Catalysed by glucose-6-phosphate isomerase: CHX26_09880.
* beta-D-Glucose 6-phosphate <=> D-Glucono-1,5-lactone 6-phosphate. beta-D-Glucose 6-phosphate + NADP+ <=> D-Glucono-1,5-lactone 6-phosphate + NADPH + H+ (R02736, EC 1.1.1.363, 1.1.1.49). Catalysed by glucose-6-phosphate 1-dehydrogenase: zwf (CHX26_06570).
* D-Glucono-1,5-lactone 6-phosphate <=> 6-Phospho-D-gluconate. D-Glucono-1,5-lactone 6-phosphate + H2O <=> 6-Phospho-D-gluconate (R02035, EC 3.1.1.31). Catalysed by 6-phosphogluconolactonase: CHX26_05540.
* beta-D-Glucose 6-phosphate <=> D-Glucono-1,5-lactone 6-phosphate. beta-D-Glucose 6-phosphate + NAD+ <=> D-Glucono-1,5-lactone 6-phosphate + NADH + H+ (R10907, EC 1.1.1.363). Catalysed by glucose-6-phosphate 1-dehydrogenase: zwf.
* alpha-D-Glucose 6-phosphate <=> beta-D-Fructose 6-phosphate (R02740, EC 5.3.1.9). Catalysed by glucose-6-phosphate isomerase: CHX26_09880.
* alpha-D-Glucose 6-phosphate <=> D-Fructose 6-phosphate (R13199, EC 5.3.1.9). Catalysed by glucose-6-phosphate isomerase: CHX26_09880.
* D-Glucose 1-phosphate <=> D-Glucose 6-phosphate (R08639, EC 5.4.2.2). Catalysed by phosphoglucomutase: CHX26_06415.
* D-Glucose 6-phosphate <=> D-Glucose. ATP + D-Glucose <=> ADP + D-Glucose 6-phosphate (R00299, EC 2.7.1.2). Catalysed by glucokinase: CHX26_06590.
* D-Glucono-1,5-lactone <=> D-Gluconic acid. D-Glucono-1,5-lactone + H2O <=> D-Gluconic acid (R01519, EC 3.1.1.17). Catalysed by gluconolactonase: CHX26_05165.
* D-Glucose 6-phosphate <=> D-Fructose 6-phosphate (R00771, EC 5.3.1.9). Catalysed by glucose-6-phosphate isomerase: CHX26_09880.
* D-Glucose 6-phosphate <=> 1D-myo-Inositol 3-phosphate (R07324, EC 5.5.1.4). Catalysed by myo-inositol-1-phosphate synthase: CHX26_13955.
* 1D-myo-Inositol 3-phosphate <=> myo-Inositol. 1D-myo-Inositol 3-phosphate + H2O <=> myo-Inositol + Orthophosphate (R01187, EC 3.1.3.25). Catalysed by myo-inositol-1(or 4)-monophosphatase: CHX26_02045, CHX26_10260.
* Starch <=> D-Glucose 1-phosphate. Starch + Orthophosphate <=> Amylose + D-Glucose 1-phosphate (R02111, EC 2.4.1.1). Catalysed by glycogen phosphorylase: CHX26_06435; 4-alpha-glucanotransferase: malQ (CHX26_06440).
* 3,4-Dihydroanhydrorhodovibrin <=> 3',4'-Dihydrorhodovibrin. 3,4-Dihydroanhydrorhodovibrin + H2O <=> 3',4'-Dihydrorhodovibrin (R07528, EC 4.2.1.131). Catalysed by carotenoid 1,2-hydratase: CHX26_14480.
* L-Homoserine <=> O-Succinyl-L-homoserine. Succinyl-CoA + L-Homoserine <=> CoA + O-Succinyl-L-homoserine (R01777, EC 2.3.1.46). Catalysed by homoserine O-acetyltransferase/O-succinyltransferase: CHX26_04010.
* Succinate <=> Succinyl-CoA. ATP + Succinate + CoA <=> ADP + Orthophosphate + Succinyl-CoA (R00405, EC 6.2.1.5). Catalysed by succinyl-CoA synthetase alpha subunit: CHX26_12495; succinyl-CoA synthetase beta subunit: CHX26_02050.
* Succinate <=> Fumarate. Quinone + Succinate <=> Hydroquinone + Fumarate (R02164, EC 1.3.5.1). Catalysed by succinate dehydrogenase flavoprotein subunit: CHX26_11810; succinate dehydrogenase iron-sulfur subunit: CHX26_11530; succinate dehydrogenase cytochrome b subunit: sdhC (CHX26_11820); succinate dehydrogenase membrane anchor subunit: sdhD (CHX26_11815).
* L-Threonine <=> Glycine. L-Threonine <=> Glycine + Acetaldehyde (R00751, EC 4.1.2.48). Catalysed by threonine aldolase: CHX26_01040.
* L-Threonine <=> 2-Oxobutanoate. L-Threonine <=> 2-Oxobutanoate + Ammonia (R00996, EC 4.3.1.19). Catalysed by threonine dehydratase: CHX26_06855, CHX26_09730.
* Chlorobactene <=> Hydroxychlorobactene. Chlorobactene + H2O <=> Hydroxychlorobactene (R07543, EC 4.2.1.131). Catalysed by carotenoid 1,2-hydratase: CHX26_14480.
* (3R,2'S)-Myxol 2'-alpha-L-fucoside <=> (3S,2'S)-4-Ketomyxol 2'-alpha-L-fucoside. (3R,2'S)-Myxol 2'-alpha-L-fucoside + 2 Reduced acceptor + 2 Oxygen <=> (3S,2'S)-4-Ketomyxol 2'-alpha-L-fucoside + 2 Acceptor + 3 H2O (R07557, EC 1.14.99.64). Catalysed by beta-carotene/zeaxanthin 4-ketolase: CHX26_14210.
* Links Echinenone and 3'-Hydroxyechinenone. Echinenone + 2 Reduced ferredoxin + H+ + Oxygen <=> 3'-Hydroxyechinenone + 2 Oxidized ferredoxin + H2O (R07561, EC 1.14.15.24). Catalysed by beta-carotene 3-hydroxylase: CHX26_14205.
* Links 3'-Hydroxyechinenone and Phoenicoxanthin. 3'-Hydroxyechinenone + 2 Reduced acceptor + 2 Oxygen <=> Phoenicoxanthin + 2 Acceptor + 3 H2O (R07566, EC 1.14.99.64). Catalysed by beta-carotene/zeaxanthin 4-ketolase: CHX26_14210.
* Links 3'-Hydroxyechinenone and Adonixanthin. 3'-Hydroxyechinenone + 2 Reduced ferredoxin + H+ + Oxygen <=> Adonixanthin + 2 Oxidized ferredoxin + H2O (R07569, EC 1.14.15.24). Catalysed by beta-carotene 3-hydroxylase: CHX26_14205.
* Adonixanthin <=> Astaxanthin. Adonixanthin + 2 Reduced acceptor + 2 Oxygen <=> Astaxanthin + 2 Acceptor + 3 H2O (R07573, EC 1.14.99.64). Catalysed by beta-carotene/zeaxanthin 4-ketolase: CHX26_14210.
* Echinenone <=> 3-Hydroxyechinenone. Echinenone + 2 Reduced ferredoxin + H+ + Oxygen <=> 3-Hydroxyechinenone + 2 Oxidized ferredoxin + H2O (R07562, EC 1.14.15.24). Catalysed by beta-carotene 3-hydroxylase: CHX26_14205.
* 3-Hydroxyechinenone <=> Phoenicoxanthin. 3-Hydroxyechinenone + 2 Reduced acceptor + 2 Oxygen <=> Phoenicoxanthin + 2 Acceptor + 3 H2O (R07567, EC 1.14.99.63). Catalysed by beta-carotene/zeaxanthin 4-ketolase: CHX26_14210.
* 3-Hydroxyechinenone <=> Adonixanthin. 3-Hydroxyechinenone + 2 Reduced ferredoxin + H+ + Oxygen <=> Adonixanthin + 2 Oxidized ferredoxin + H2O (R07570, EC 1.14.15.24). Catalysed by beta-carotene 3-hydroxylase: CHX26_14205.
* Zeaxanthin <=> Adonixanthin. Zeaxanthin + 2 Reduced acceptor + 2 Oxygen <=> Adonixanthin + 2 Acceptor + 3 H2O (R07571, EC 1.14.99.64). Catalysed by beta-carotene/zeaxanthin 4-ketolase: CHX26_14210.
* Links beta-Cryptoxanthin and 3'-Hydroxyechinenone. beta-Cryptoxanthin + 2 Reduced acceptor + 2 Oxygen <=> 3'-Hydroxyechinenone + 2 Acceptor + 3 H2O (R07564, EC 1.14.99.63). Catalysed by beta-carotene/zeaxanthin 4-ketolase: CHX26_14210.
* beta-Cryptoxanthin <=> 3-Hydroxyechinenone. beta-Cryptoxanthin + 2 Reduced acceptor + 2 Oxygen <=> 3-Hydroxyechinenone + 2 Acceptor + 3 H2O (R07565, EC 1.14.99.64). Catalysed by beta-carotene/zeaxanthin 4-ketolase: CHX26_14210.
* Penicillin <=> Penicilloic acid. Penicillin + H2O <=> Penicilloic acid (R06363, EC 3.5.2.6). Catalysed by beta-lactamase class A: CHX26_01755, CHX26_04595.
* Fe-coproporphyrin III <=> Coproporphyrin III. Fe-coproporphyrin III + 2 H+ <=> Coproporphyrin III + Fe2+ (R11329, EC 4.99.1.9). Catalysed by protoporphyrin/coproporphyrin ferrochelatase: CHX26_04070.
* Aminofructose 6-phosphate <=> Iminoerythrose 4-phosphate. Aminofructose 6-phosphate + D-Ribose 5-phosphate <=> Iminoerythrose 4-phosphate + Sedoheptulose 7-phosphate (R06590, EC 2.2.1.1). Catalysed by transketolase: tkt.
* AMP <=> ADP. ATP + AMP <=> 2 ADP (R00127, EC 2.7.4.3). Catalysed by adenylate kinase: CHX26_12565.
* IMP <=> 1-(5'-Phosphoribosyl)-5-formamido-4-imidazolecarboxamide. IMP + H2O <=> 1-(5'-Phosphoribosyl)-5-formamido-4-imidazolecarboxamide (R01127, EC 3.5.4.10). Catalysed by phosphoribosylaminoimidazolecarboxamide formyltransferase / IMP cyclohydrolase: CHX26_02800.
* IMP <=> Xanthosine 5'-phosphate. IMP + NAD+ + H2O <=> Xanthosine 5'-phosphate + NADH + H+ (R01130, EC 1.1.1.205). Catalysed by IMP dehydrogenase: CHX26_11760.
* Xanthosine 5'-phosphate <=> Xanthosine. Xanthosine 5'-phosphate + H2O <=> Xanthosine + Orthophosphate (R02719, EC 3.1.3.5). Catalysed by 5'/3'-nucleotidase: CHX26_15115.
* L-Asparagine <=> L-Aspartate. L-Asparagine + H2O <=> L-Aspartate + Ammonia (R00485, EC 3.5.1.1). Catalysed by L-asparaginase: CHX26_07320; L-asparaginase / beta-aspartyl-peptidase: CHX26_04590.
* Sulfate <=> Adenylyl sulfate. ATP + Sulfate <=> Diphosphate + Adenylyl sulfate (R00529, EC 2.7.7.4). Catalysed by bifunctional enzyme CysN/CysC: CHX26_00990; sulfate adenylyltransferase subunit 2: CHX26_00985.
* L-Asparagine <=> L-Aspartate. ATP + L-Aspartate + L-Glutamine + H2O <=> AMP + Diphosphate + L-Asparagine + L-Glutamate (R00578, EC 6.3.5.4). Catalysed by asparagine synthase (glutamine-hydrolysing): CHX26_11545.
* Ethanol <=> Acetaldehyde. Ethanol + NADP+ <=> Acetaldehyde + NADPH + H+ (R00746, EC 1.1.1.2). Catalysed by alcohol dehydrogenase (NADP+): CHX26_05505.
* Ethanol <=> Acetaldehyde. Ethanol + NAD+ <=> Acetaldehyde + NADH + H+ (R00754, EC 1.1.1.1). Catalysed by S-(hydroxymethyl)glutathione dehydrogenase / alcohol dehydrogenase: CHX26_03945, CHX26_05710.
* 5-Phosphoribosylamine <=> 5-Phospho-alpha-D-ribose 1-diphosphate. 5-Phosphoribosylamine + Diphosphate + L-Glutamate <=> L-Glutamine + 5-Phospho-alpha-D-ribose 1-diphosphate + H2O (R01072, EC 2.4.2.14). Catalysed by amidophosphoribosyltransferase: CHX26_11710.
* L-Leucine <=> 4-Methyl-2-oxopentanoate. L-Leucine + H2O + NAD+ <=> 4-Methyl-2-oxopentanoate + Ammonia + NADH + H+ (R01088, EC 1.4.1.9). Catalysed by leucine dehydrogenase: CHX26_08545.
* L-Leucine <=> 4-Methyl-2-oxopentanoate. L-Leucine + 2-Oxoglutarate <=> 4-Methyl-2-oxopentanoate + L-Glutamate (R01090, EC 2.6.1.42). Catalysed by branched-chain amino acid aminotransferase: CHX26_12790.
* Butanoyl-CoA <=> Crotonoyl-CoA. Butanoyl-CoA + FAD <=> FADH2 + Crotonoyl-CoA (R01175, EC 1.3.8.7). Catalysed by acyl-CoA dehydrogenase: CHX26_03700, CHX26_05715, CHX26_11220, CHX26_14410.
* beta-D-Glucose <=> beta-D-Glucose 6-phosphate. ATP + beta-D-Glucose <=> ADP + beta-D-Glucose 6-phosphate (R01600, EC 2.7.1.2). Catalysed by glucokinase: CHX26_06590.
* Apo-[acyl-carrier protein] <=> Acyl-carrier protein. CoA + Apo-[acyl-carrier protein] <=> Adenosine 3',5'-bisphosphate + Acyl-carrier protein (R01625, EC 2.7.8.7). Catalysed by holo-[acyl-carrier protein] synthase: CHX26_07835.
* alpha-D-Glucose <=> alpha-D-Glucose 6-phosphate. ATP + alpha-D-Glucose <=> ADP + alpha-D-Glucose 6-phosphate (R01786, EC 2.7.1.2). Catalysed by glucokinase: CHX26_06590.
* N-Acetylornithine <=> N-Acetyl-L-glutamate 5-semialdehyde. N-Acetylornithine + 2-Oxoglutarate <=> N-Acetyl-L-glutamate 5-semialdehyde + L-Glutamate (R02283, EC 2.6.1.11). Catalysed by acetylornithine/N-succinyldiaminopimelate aminotransferase: CHX26_01495.
* Bilirubin beta-diglucuronide <=> D-Urobilinogen. Bilirubin beta-diglucuronide + 2 H2O + 3 Reduced acceptor <=> D-Urobilinogen + 2 D-Glucuronate + 3 Acceptor (R04979, EC 3.2.1.31). Catalysed by beta-glucuronidase: CHX26_04725, CHX26_04760, CHX26_04775.
* Prunasin <=> Mandelonitrile. Prunasin + H2O <=> Mandelonitrile + D-Glucose (R02558, EC 3.2.1.21). Catalysed by beta-glucosidase: CHX26_12950.
* Prunasin <=> Amygdalin. Prunasin + D-Glucose <=> Amygdalin + H2O (R02985, EC 3.2.1.21). Catalysed by beta-glucosidase: CHX26_12950.
* (S)-3-Hydroxybutanoyl-CoA <=> Crotonoyl-CoA. (S)-3-Hydroxybutanoyl-CoA <=> Crotonoyl-CoA + H2O (R03026, EC 4.2.1.17). Catalysed by enoyl-CoA hydratase: CHX26_00315.
* (S)-2-Methylbutanoyl-CoA <=> 2-Methylbut-2-enoyl-CoA. (S)-2-Methylbutanoyl-CoA + Acceptor <=> 2-Methylbut-2-enoyl-CoA + Reduced acceptor (R03172, EC 1.3.8.7). Catalysed by acyl-CoA dehydrogenase: CHX26_03700, CHX26_05715, CHX26_11220, CHX26_14410.
* Links (S)-2-Methylbutanoyl-CoA and CoA. (S)-2-Methylbutanoyl-CoA + Enzyme N6-(dihydrolipoyl)lysine <=> CoA + [Dihydrolipoyllysine-residue (2-methylpropanoyl)transferase] S-(2-methylbutanoyl)dihydrolipoyllysine (R03174, EC 2.3.1.168). Catalysed by 2-oxoisovalerate dehydrogenase E2 component (dihydrolipoyl transacylase): CHX26_10175.
* 5-Phosphoribosylamine <=> 5'-Phosphoribosylglycinamide. ATP + 5-Phosphoribosylamine + Glycine <=> ADP + Orthophosphate + 5'-Phosphoribosylglycinamide (R04144, EC 6.3.4.13). Catalysed by phosphoribosylamine---glycine ligase: CHX26_02860.
* 5'-Phosphoribosylglycinamide <=> 5'-Phosphoribosyl-N-formylglycinamide. 10-Formyltetrahydrofolate + 5'-Phosphoribosylglycinamide <=> Tetrahydrofolate + 5'-Phosphoribosyl-N-formylglycinamide (R04325, EC 2.1.2.2). Catalysed by phosphoribosylglycinamide formyltransferase 1: CHX26_13470.
* 5'-Phosphoribosyl-N-formylglycinamide <=> 2-(Formamido)-N1-(5'-phosphoribosyl)acetamidine. ATP + 5'-Phosphoribosyl-N-formylglycinamide + L-Glutamine + H2O <=> ADP + Orthophosphate + 2-(Formamido)-N1-(5'-phosphoribosyl)acetamidine + L-Glutamate (R04463, EC 6.3.5.3). Catalysed by phosphoribosylformylglycinamidine synthase subunit PurS: CHX26_07620; phosphoribosylformylglycinamidine synthase subunit PurQ / glutaminase: CHX26_07615; phosphoribosylformylglycinamidine synthase subunit PurL: CHX26_10495.
* 2-(Formamido)-N1-(5'-phosphoribosyl)acetamidine <=> Aminoimidazole ribotide. ATP + 2-(Formamido)-N1-(5'-phosphoribosyl)acetamidine <=> ADP + Orthophosphate + Aminoimidazole ribotide (R04208, EC 6.3.3.1). Catalysed by phosphoribosylformylglycinamidine cyclo-ligase: CHX26_13465.
* Aminoimidazole ribotide <=> 5-Carboxyamino-1-(5-phospho-D-ribosyl)imidazole. ATP + Aminoimidazole ribotide + HCO3- <=> ADP + Orthophosphate + 5-Carboxyamino-1-(5-phospho-D-ribosyl)imidazole (R07404, EC 6.3.4.18). Catalysed by 5-(carboxyamino)imidazole ribonucleotide synthase: CHX26_02005.
* 5-Carboxyamino-1-(5-phospho-D-ribosyl)imidazole <=> 1-(5-Phospho-D-ribosyl)-5-amino-4-imidazolecarboxylate (R07405, EC 5.4.99.18). Catalysed by 5-(carboxyamino)imidazole ribonucleotide mutase: purE (CHX26_02000).
* 1-(5-Phospho-D-ribosyl)-5-amino-4-imidazolecarboxylate <=> 1-(5'-Phosphoribosyl)-5-amino-4-(N-succinocarboxamide)-imidazole. ATP + 1-(5-Phospho-D-ribosyl)-5-amino-4-imidazolecarboxylate + L-Aspartate <=> ADP + Orthophosphate + 1-(5'-Phosphoribosyl)-5-amino-4-(N-succinocarboxamide)-imidazole (R04591, EC 6.3.2.6). Catalysed by phosphoribosylaminoimidazole-succinocarboxamide synthase: CHX26_07630.
* 1-(5'-Phosphoribosyl)-5-amino-4-(N-succinocarboxamide)-imidazole <=> 1-(5'-Phosphoribosyl)-5-amino-4-imidazolecarboxamide. 1-(5'-Phosphoribosyl)-5-amino-4-(N-succinocarboxamide)-imidazole <=> Fumarate + 1-(5'-Phosphoribosyl)-5-amino-4-imidazolecarboxamide (R04559, EC 4.3.2.2). Catalysed by adenylosuccinate lyase: CHX26_12190.
* 1-(5'-Phosphoribosyl)-5-amino-4-imidazolecarboxamide <=> 1-(5'-Phosphoribosyl)-5-formamido-4-imidazolecarboxamide. 10-Formyltetrahydrofolate + 1-(5'-Phosphoribosyl)-5-amino-4-imidazolecarboxamide <=> Tetrahydrofolate + 1-(5'-Phosphoribosyl)-5-formamido-4-imidazolecarboxamide (R04560, EC 2.1.2.3). Catalysed by phosphoribosylaminoimidazolecarboxamide formyltransferase / IMP cyclohydrolase: CHX26_02800.
* 5'-Phosphoribosylglycinamide <=> 5'-Phosphoribosyl-N-formylglycinamide. Formate + ATP + 5'-Phosphoribosylglycinamide <=> ADP + Orthophosphate + 5'-Phosphoribosyl-N-formylglycinamide (R06974, EC 6.3.1.21). Catalysed by phosphoribosylglycinamide formyltransferase 2: CHX26_00445.
* (2S,3S)-3-Hydroxy-2-methylbutanoyl-CoA <=> 2-Methylbut-2-enoyl-CoA. (2S,3S)-3-Hydroxy-2-methylbutanoyl-CoA <=> 2-Methylbut-2-enoyl-CoA + H2O (R04204, EC 4.2.1.17). Catalysed by enoyl-CoA hydratase: CHX26_00315.
* 2-Octaprenyl-6-methoxy-1,4-benzoquinone <=> 2-Octaprenyl-3-methyl-6-methoxy-1,4-benzoquinone. 2-Octaprenyl-6-methoxy-1,4-benzoquinone + S-Adenosyl-L-methionine <=> 2-Octaprenyl-3-methyl-6-methoxy-1,4-benzoquinone + S-Adenosyl-L-homocysteine (R04990). Catalysed by demethylmenaquinone methyltransferase / 2-methoxy-6-polyprenyl-1,4-benzoquinol methylase: ubiE.
* Ethanol <=> Acetaldehyde. Ethanol + 2 Ferricytochrome c <=> 2 Ferrocytochrome c + Acetaldehyde + 2 H+ (R05198, EC 1.1.2.8). Catalysed by alcohol dehydrogenase (cytochrome c): CHX26_05005.
* 2-Octaprenyl-3-methyl-5-hydroxy-6-methoxy-1,4-benzoquinone <=> Ubiquinone-8. 2-Octaprenyl-3-methyl-5-hydroxy-6-methoxy-1,4-benzoquinone + S-Adenosyl-L-methionine <=> Ubiquinone-8 + S-Adenosyl-L-homocysteine (R05614, EC 2.1.1.64). Catalysed by 2-polyprenyl-6-hydroxyphenyl methylase / 3-demethylubiquinone-9 3-methyltransferase: CHX26_00425.
* Divinyl chlorophyllide a <=> Chlorophyllide. Divinyl chlorophyllide a + NADPH + H+ <=> Chlorophyllide + NADP+ (R06272, EC 1.3.1.75). Catalysed by divinyl chlorophyllide a 8-vinyl-reductase: CHX26_05075.
* Protochlorophyllide <=> Divinylprotochlorophyllide. Divinylprotochlorophyllide + 2 H+ <=> Protochlorophyllide (R06271). Catalysed by divinyl protochlorophyllide a 8-vinyl-reductase: CHX26_04415.
* Protochlorophyllide <=> Divinylprotochlorophyllide. Divinylprotochlorophyllide + NADPH + H+ <=> Protochlorophyllide + NADP+ (R06896, EC 1.3.1.75). Catalysed by divinyl chlorophyllide a 8-vinyl-reductase: CHX26_05075.
* Chlorophyllide <=> Protochlorophyllide. Chlorophyllide + Oxidized ferredoxin + 2 ADP + 2 Orthophosphate <=> Protochlorophyllide + Reduced ferredoxin + 2 ATP + 2 H2O (R06282, EC 1.3.7.7). Catalysed by light-independent protochlorophyllide reductase subunit L: CHX26_14590; light-independent protochlorophyllide reductase subunit N: CHX26_14575; light-independent protochlorophyllide reductase subunit B: CHX26_14580.
* Chlorophyllide <=> Chlorophyll a. Chlorophyllide + Phytyl diphosphate <=> Chlorophyll a + Diphosphate (R06284, EC 2.5.1.62). Catalysed by chlorophyll/bacteriochlorophyll a synthase: CHX26_14555.
* Chlorophyllide b <=> Chlorophyll b. Chlorophyllide b + Phytyl diphosphate <=> Chlorophyll b + Diphosphate (R09067, EC 2.5.1.62). Catalysed by chlorophyll/bacteriochlorophyll a synthase: CHX26_14555.
* Chlorophyllide <=> 3-Vinylbacteriochlorophyllide a. Chlorophyllide + 2 Reduced ferredoxin + ATP + H2O + 2 H+ <=> 3-Vinylbacteriochlorophyllide a + 2 Oxidized ferredoxin + ADP + Orthophosphate (R09053, EC 1.3.7.15). Catalysed by 3,8-divinyl chlorophyllide a/chlorophyllide a reductase subunit X: CHX26_14500; 3,8-divinyl chlorophyllide a/chlorophyllide a reductase subunit Y: bchY (CHX26_14505); 3,8-divinyl chlorophyllide a/chlorophyllide a reductase subunit Z: bchZ (CHX26_14510).
* 3-Vinylbacteriochlorophyllide a <=> 3-Hydroxyethylbacteriochlorophyllide a. 3-Vinylbacteriochlorophyllide a + H2O <=> 3-Hydroxyethylbacteriochlorophyllide a (R09054, EC 4.2.1.165). Catalysed by 3-vinyl bacteriochlorophyllide hydratase: bchF (CHX26_14570).
* 3-Hydroxyethylbacteriochlorophyllide a <=> Bacteriochlorophyllide a. 3-Hydroxyethylbacteriochlorophyllide a + NAD+ <=> Bacteriochlorophyllide a + NADH + H+ (R09055, EC 1.1.1.396). Catalysed by bacteriochlorophyllide a dehydrogenase: bchC (CHX26_14495).
* Bacteriochlorophyllide a <=> Geranylgeranyl bacteriochlorophyllide a. Geranylgeranyl diphosphate + Bacteriochlorophyllide a <=> Geranylgeranyl bacteriochlorophyllide a + Diphosphate (R11514, EC 2.5.1.133). Catalysed by chlorophyll/bacteriochlorophyll a synthase: CHX26_14555.
* Chlorophyllide <=> 3-Hydroxyethylchlorophyllide a. Chlorophyllide + H2O <=> 3-Hydroxyethylchlorophyllide a (R09059, EC 4.2.1.165). Catalysed by 3-vinyl bacteriochlorophyllide hydratase: bchF.
* 3-Hydroxyethylchlorophyllide a <=> 3-Hydroxyethylbacteriochlorophyllide a. 3-Hydroxyethylchlorophyllide a + 2 Reduced ferredoxin + ATP + H2O + 2 H+ <=> 3-Hydroxyethylbacteriochlorophyllide a + 2 Oxidized ferredoxin + ADP + Orthophosphate (R09060, EC 1.3.7.15). Catalysed by 3,8-divinyl chlorophyllide a/chlorophyllide a reductase subunit X: CHX26_14500; 3,8-divinyl chlorophyllide a/chlorophyllide a reductase subunit Y: bchY; 3,8-divinyl chlorophyllide a/chlorophyllide a reductase subunit Z: bchZ.
* Bacteriochlorophyll a <=> Geranylgeranyl bacteriochlorophyllide a. Bacteriochlorophyll a + 3 NADP+ <=> Geranylgeranyl bacteriochlorophyllide a + 3 NADPH + 3 H+ (R11226, EC 1.3.1.111). Catalysed by geranylgeranyl diphosphate/geranylgeranyl-bacteriochlorophyllide a reductase: CHX26_14545.
* UDP-glucose <=> D-Glucose 1-phosphate. UTP + D-Glucose 1-phosphate <=> Diphosphate + UDP-glucose (R00289, EC 2.7.7.9). Catalysed by UTP--glucose-1-phosphate uridylyltransferase: CHX26_02585.
* D-Fructose <=> D-Fructose 6-phosphate. ATP + D-Fructose <=> ADP + D-Fructose 6-phosphate (R00760, EC 2.7.1.4). Catalysed by fructokinase: CHX26_06550.
* Sucrose <=> D-Fructose. Sucrose + H2O <=> D-Fructose + D-Glucose (R00801, EC 3.2.1.20). Catalysed by alpha-glucosidase: CHX26_14645, CHX26_14665.
* (S)-3-Methyl-2-oxopentanoic acid + Enzyme N6-(lipoyl)lysine <=> [Dihydrolipoyllysine-residue (2-methylpropanoyl)transferase] S-(2-methylbutanoyl)dihydrolipoyllysine + CO2 (R04225, EC 1.2.4.4). Catalysed by 2-oxoisovalerate dehydrogenase E1 component subunit alpha: CHX26_10165; 2-oxoisovalerate dehydrogenase E1 component subunit beta: CHX26_10170; 2-oxoisovalerate dehydrogenase E1 component: CHX26_02895.
* Prephytoene diphosphate <=> all-trans-Phytoene + Diphosphate (R07270, EC 2.5.1.32). Catalysed by 15-cis-phytoene synthase: CHX26_05570, CHX26_11185.
* Enzyme N6-(dihydrolipoyl)lysine + NAD+ <=> Enzyme N6-(lipoyl)lysine + NADH + H+ (R07618, EC 1.8.1.4). Catalysed by dihydrolipoyl dehydrogenase: lpdA.

Other genes on the map:
* CHX26_10785: pyruvate, phosphate dikinase [K01006; EC 2.7.9.1]
* CHX26_13230: phosphate acyltransferase [K03621; EC 2.3.1.274]
* aguB (CHX26_04100): N-carbamoylputrescine amidase [K12251; EC 3.5.1.53]

This pathway is Biosynthesis of secondary metabolites - Porphyrobacter sp. HT-58-2.
KEGG pathway phz01110

Modules complete in this genome:
* Valine/isoleucine biosynthesis, pyruvate => valine / 2-oxobutanoate => isoleucine (M00019)
* Cysteine biosynthesis, serine => cysteine (M00021)
* Tryptophan biosynthesis, chorismate => tryptophan (M00023)
* Phenylalanine biosynthesis, chorismate => phenylpyruvate => phenylalanine (M00024)
* Histidine biosynthesis, PRPP => histidine (M00026)
* Tyrosine biosynthesis, chorismate => arogenate => tyrosine (M00040)
* Glyoxylate cycle (M00012)
* Threonine biosynthesis, aspartate => homoserine => threonine (M00018)
* Leucine biosynthesis, 2-oxoisovalerate => 2-oxoisocaproate (M00432)
* Astaxanthin biosynthesis, beta-carotene => astaxanthin (M01044)
* Zeaxanthin biosynthesis, lycopene => beta-carotene => zeaxanthin (M01045)
